166486.0 (lanl/friendlyNets): Histidine metabolism
Organism: Roseburia intestinalis
8 reactions and 11 genes.
The model file names no subsystems; reactions are grouped by the subsystem or pathway that their identifiers have in BiGG, VMH, KEGG or MetaCyc, so a group may be only a fragment of its pathway.

- L-histidinol-phosphate + 2-Oxoglutarate ⇌ imidazole acetol-phosphate + L-Glutamate in the cytosol. 5-Amino-2-oxopentanoate:2-oxoglutarate aminotransferase (EC 2.6.1.9), encoded by UQT31730.1.
- ATP + PRPP → Phosphoribosyl-ATP + PPi + H+ in the cytosol. 1-(5-phospho-D-ribosyl)-ATP:diphosphate phospho-alpha-D-ribosyl-transferase (EC 2.4.2.17), encoded by UQT32366.1 or UQT32501.1.
- H2O + L-histidinol-phosphate → L-Histidinol + Phosphate in the cytosol. L-Histidinol-phosphate phosphohydrolase (EC 3.1.3.15), encoded by UQT31801.1.
- NAD + L-Histidinol ⇌ L-Histidinal + NADH + H+ in the cytosol. L-Histidinol:NAD+ oxidoreductase (EC 1.1.1.23), encoded by UQT32367.1.
- H2O + NAD + L-Histidinal → L-Histidine + NADH + 2 H+ in the cytosol. L-Histidinal:NAD+ oxidoreductase (EC 1.1.1.23), encoded by UQT32367.1.
- phosphoribosylformiminoaicar-phosphate + H+ ⇌ phosphoribulosylformimino-AICAR-phosphate in the cytosol. N-(5'-Phospho-D-ribosylformimino)-5-amino-1- (5''-phospho-D-ribosyl)-4-imidazolecarboxamide ketol-isomerase (EC 5.3.1.16), encoded by UQT29450.1.
- L-Glutamine + phosphoribulosylformimino-AICAR-phosphate → D-erythro-imidazol-glycerol-phosphate + AICAR + L-Glutamate + 2 H+ in the cytosol. Imidazole-glycerol-3-phosphate synthase (EC 2.4.2.-, 4.1.3.-, 4.3.2.10), encoded by UQT29716.1 or UQT30217.1 or UQT29717.1 or UQT30218.1.
- D-erythro-imidazol-glycerol-phosphate → H2O + imidazole acetol-phosphate in the cytosol. D-erythro-1-(Imidazol-4-yl)glycerol 3-phosphate hydro-lyase (EC 4.2.1.19), encoded by UQT32368.1.